Arginine and proline metabolism in Lactobacillus delbrueckii subsp. allosunkii
Subsystem of Lactobacillus delbrueckii subsp. sunkii strain JCM 17838 (Tjmoutinho/Lactobacillus), a genome-scale metabolic model of Lactobacillus delbrueckii subsp. allosunkii. It holds 15 reactions and 10 genes.
The model file names no subsystems; reactions are grouped by the subsystem or pathway that their identifiers have in BiGG, VMH, KEGG or MetaCyc, so a group may be only a fragment of its pathway.

1. ATP:L-glutamate 5-phosphotransferase, EC 2.7.2.11
   ATP + L-Glutamate ⇌ ADP + L-Glutamyl 5-phosphate  (cytosol)
   Genes: 1050107_._3_._peg_._820

2. L-glutamate-5-semialdehyde:NADP+ 5-oxidoreductase (phosphorylating), EC 1.2.1.41
   NADPH + H+ + L-Glutamyl 5-phosphate → NADP + Phosphate + L-Glutamate5-semialdehyde  (cytosol)
   Genes: 1050107_._3_._peg_._819

3. L-glutamate 5-semialdehyde dehydratase (spontaneous)
   L-Glutamate5-semialdehyde → H2O + H+ + 1-Pyrroline-5-carboxylate  (cytosol)

4. L-Proline:NADP+ 5-oxidoreductase, EC 1.5.1.2
   NADP + L-Proline ⇌ NADPH + 2 H+ + 1-Pyrroline-5-carboxylate  (cytosol)
   Genes: 1050107_._3_._peg_._818

5. L-Proline:NAD+ 5-oxidoreductase, EC 1.5.1.2
   NAD + L-Proline ⇌ NADH + 2 H+ + 1-Pyrroline-5-carboxylate  (cytosol)
   Genes: 1050107_._3_._peg_._818

6. L-Ornithine:2-oxo-acid aminotransferase, EC 2.6.1.13
   L-Glutamate + L-Glutamate5-semialdehyde → 2-Oxoglutarate + Ornithine  (cytosol)

7. L-ornithine carboxy-lyase (putrescine-forming), EC 4.1.1.17
   Ornithine + H+ → CO2 + Putrescine  (cytosol)
   Genes: 1050107_._3_._peg_._568 or 1050107_._3_._peg_._1167

8. Carbamoyl-phosphate:L-ornithine carbamoyltransferase, EC 2.1.3.3
   Ornithine + Carbamoylphosphate → Phosphate + H+ + Citrulline  (cytosol)
   Genes: 1050107_._3_._peg_._1662

9. Creatinine iminohydrolase, EC 3.5.4.1, 3.5.4.21
   H2O + H+ + Creatinine ⇌ NH3 + N-Methylhydantoin  (cytosol)
   Genes: 1050107_._3_._peg_._1902

10. 1-Pyrroline-4-hydroxy-2-carboxylate aminohydrolase (decyclizing), EC 3.5.4.22
   NH3 + 2,5-Dioxopentanoate → H2O + H+ + 1-Pyrroline-4-hydroxy-2-carboxylate  (cytosol)
   Genes: 1050107_._3_._peg_._1904

11. gamma-glutamyl-gamma aminobutyric acid dehydrogenase, EC 1.2.1.-
   H2O + NADP + gamma-glutamyl-gamma-butyraldehyde → NADPH + 2 H+ + gamma-Glutamyl-GABA  (cytosol)
   Genes: 1050107_._3_._peg_._1235

12. L-Arginine iminohydrolase, EC 3.5.3.6
   H2O + L-Arginine → NH3 + Citrulline  (cytosol)
   Genes: 1050107_._3_._peg_._1660 or 1050107_._3_._peg_._1660

13. 4-aminobutanal:NAD+ 1-oxidoreductase, EC 1.2.1.-, 1.2.1.19, 1.2.1.3
   H2O + NAD + 4-Aminobutanal → NADH + 2 H+ + GABA  (cytosol)
   Genes: 1050107_._3_._peg_._1235

14. rxn05126, EC 1.2.1.-
   H2O + NAD + gamma-glutamyl-gamma-butyraldehyde → NADH + 2 H+ + gamma-Glutamyl-GABA  (cytosol)
   Genes: 1050107_._3_._peg_._1235

15. N2-succinyl-L-arginine iminohydrolase (decarboxylating), EC 2.6.1.69, 3.5.3.23
   2 H2O + 2 H+ + N2-Succinyl-L-arginine → CO2 + 2 NH3 + N2-Succinyl-L-ornithine  (cytosol)
   Genes: 1050107_._3_._peg_._1660

Genes: 1050107_._3_._peg_._820, 1050107_._3_._peg_._1902, 1050107_._3_._peg_._568, 1050107_._3_._peg_._1167, 1050107_._3_._peg_._1904, 1050107_._3_._peg_._1235, 1050107_._3_._peg_._1660, 1050107_._3_._peg_._818, 1050107_._3_._peg_._819, 1050107_._3_._peg_._1662